KBase model GCF_000007385.1: Glycolysis / Gluconeogenesis
Organism: Xanthomonas oryzae pv. oryzae KACC 10331
19 reactions and 21 genes.
The model file names no subsystems; reactions are grouped by the subsystem or pathway that their identifiers have in BiGG, VMH, KEGG or MetaCyc, so a group may be only a fragment of its pathway.

reaction | equation | compartment | EC | gene rule | PMID
D-Glyceraldehyde-3-phosphate:NAD+ oxidoreductase(phosphorylating) | NAD + Phosphate + Glyceraldehyde3-phosphate <=> NADH + H+ + 1,3-Bisphospho-D-glycerate | cytosol | 1.2.1.12, 1.2.1.59 | XOO_RS05820 | -
ATP:3-phospho-D-glycerate 1-phosphotransferase | ATP + 3-Phosphoglycerate <=> ADP + 1,3-Bisphospho-D-glycerate | cytosol | 2.7.2.3 | XOO_RS16840 | -
3-Phospho-D-glyceroyl phosphate phosphohydrolase | H2O + 1,3-Bisphospho-D-glycerate => Phosphate + H+ + 3-Phosphoglycerate | cytosol | 3.6.1.7 | XOO_RS17915 | -
2-Phospho-D-glycerate 2,3-phosphomutase | 2-Phospho-D-glycerate <=> 3-Phosphoglycerate | cytosol | 5.4.2.1, 5.4.2.11, 5.4.2.12 | XOO_RS07120 | -
(S)-Lactate:NAD+ oxidoreductase | NAD + L-Lactate <=> NADH + Pyruvate + H+ | cytosol | 1.1.1.27 | XOO_RS00110 | -
ATP:pyruvate 2-O-phosphotransferase | ATP + Pyruvate <=> ADP + Phosphoenolpyruvate + H+ | cytosol | 2.7.1.40 | XOO_RS16830 | -
2-phospho-D-glycerate hydro-lyase (phosphoenolpyruvate-forming) | 2-Phospho-D-glycerate <=> H2O + Phosphoenolpyruvate | cytosol | 4.2.1.11 | XOO_RS14640 | -
pyruvate:thiamin diphosphate acetaldehydetransferase (decarboxylating) | Pyruvate + TPP + H+ => CO2 + 2-Hydroxyethyl-ThPP | cytosol | 1.2.4.1, 2.2.1.6, 4.1.1.1 | XOO_RS04540 and XOO_RS04545 | -
D-glyceraldehyde-3-phosphate aldose-ketose-isomerase | Glyceraldehyde3-phosphate <=> Glycerone-phosphate | cytosol | 5.3.1.1 | XOO_RS16025 | -
glycogen synthase (ADPGlc) | ADPglucose + glycogen(n-1) <=> ADP + Glycogen | cytosol | 2.4.1.21 | XOO_RS00530 | -
Ethanol:NAD+ oxidoreductase | NAD + Ethanol <=> NADH + H+ + Acetaldehyde | cytosol | 1.1.1.1, 1.1.1.71 | XOO_RS07000 and XOO_RS07005 and XOO_RS07440 | -
Acetaldehyde:NAD+ oxidoreductase | H2O + NAD + Acetaldehyde => NADH + Acetate + 2 H+ | cytosol | 1.2.1.3, 1.2.1.5 | XOO_RS18460 | -
Acetate:CoA ligase (AMP-forming) | ATP + CoA + Acetate <=> PPi + AMP + Acetyl-CoA + H+ | cytosol | 6.2.1.1 | XOO_RS22450 | -
acetyl-CoA:enzyme N6-(dihydrolipoyl)lysine S-acetyltransferase | Acetyl-CoA + Dihydrolipoamide <=> CoA + S-Acetyldihydrolipoamide | cytosol | 2.3.1.12 | XOO_RS03490 | -
alpha-D-Glucose 1-phosphate 1,6-phosphomutase | Glucose-1-phosphate <=> D-glucose-6-phosphate | cytosol | 5.4.2.2, 5.4.2.5 | XOO_RS02395 | -
alpha-D-Glucose 6-phosphate ketol-isomerase | D-glucose-6-phosphate <=> beta-D-Glucose 6-phosphate | cytosol | 5.1.3.15, 5.3.1.9 | XOO_RS11635 | -
beta-D-Glucose 6-phosphate ketol-isomerase | beta-D-Glucose 6-phosphate <=> D-fructose-6-phosphate | cytosol | 5.3.1.9 | XOO_RS11635 | -
ATP:beta-D-glucose 6-phosphotransferase | ATP + beta-D-Glucose <=> ADP + H+ + beta-D-Glucose 6-phosphate | cytosol | 2.7.1.1, 2.7.1.2 | XOO_RS11395 | -
D-glucose 1-epimerase | D-Glucose <=> beta-D-Glucose | cytosol | 5.1.3.3 | XOO_RS06400 | -